One subsystem of Path2Models BMID000000140414, a genome-scale metabolic model of Clostridium cellulolyticum (strain ATCC 35319 / DSM 5812 / JCM 6584 / H10): 1 reaction and 2 genes.
The model assigns no subsystems; reactions are grouped by the KEGG pathway of their KEGG reaction, so a group may be only a fragment of its pathway. Arrows are two-way because the pipeline did not curate directions.

1. acetaldehyde:NAD+ oxidoreductase (CoA-acetylating), EC 1.2.1.10
   H(+) + NADH(2-) + acetyl-CoA(4-) ⇌ CoA + acetaldehyde + NAD(+)  (intracellular)
   Genes: Ccel_3198 or MetaCyc_GJET_3264_MONOMER

Genes: Ccel_3198, MetaCyc_GJET_3264_MONOMER

Subsystem: Dioxin degradation